Pathway: Degradation of aromatic compounds - Candidatus Blochmanniella vafra
KEGG pathway bva01220
Organism: Candidatus Blochmanniella vafra (Prokaryotes > Bacteria > Enterobacteria > Blochmanniella)
The steps and any description are KEGG's general ones. This genome's genes are matched to them by orthology.
Class: Pathway map

[Reactions]
  Phenol => 4-Hydroxybenzoate. 4-Hydroxybenzoate <=> Phenol + CO2 (R01238, EC 4.1.1.61). Catalysed by flavin prenyltransferase: ubiX (BVAF_378).
